Microbial metabolism in diverse environments - Afipia carboxydohydrogena (part 2 of 2)
KEGG pathway pcax01120
Organism: Afipia carboxydohydrogena (Prokaryotes > Bacteria > Alphaproteobacteria > Afipia)
Projected from a reference pathway through KEGG orthologs, so not all of it need apply to this organism.

[Further reactions]
Glycolate <=> Glyoxylate. Glycolate + Acceptor <=> Glyoxylate + Reduced acceptor (R00476, EC 1.1.99.14). Catalysed by glycolate dehydrogenase FAD-linked subunit: AFIC_002812; glycolate dehydrogenase FAD-binding subunit: AFIC_002811; glycolate dehydrogenase iron-sulfur subunit: glcF.
Glycolate <=> Glyoxylate. Glycolate + NAD+ <=> Glyoxylate + NADH + H+ (R00717, EC 1.1.1.26). Catalysed by glyoxylate reductase: AFIC_000043.
(S)-Malate <=> Glyoxylate. (S)-Malate + CoA <=> Acetyl-CoA + H2O + Glyoxylate (R00472, EC 2.3.3.9). Catalysed by malate synthase: AFIC_000610.
Pyruvate <=> Phosphoenolpyruvate. ATP + Pyruvate <=> ADP + Phosphoenolpyruvate (R00200, EC 2.7.1.40). Catalysed by pyruvate kinase: pyk (AFIC_000825), pyk (AFIC_002039).
Pyruvate <=> Acetyl-CoA. Pyruvate + CoA + NAD+ <=> Acetyl-CoA + CO2 + NADH + H+ (R00209, EC 1.2.1.104). Catalysed by pyruvate dehydrogenase E1 component subunit alpha: pdhA (AFIC_001620); pyruvate dehydrogenase E1 component subunit beta: AFIC_001621; dihydrolipoyl dehydrogenase: lpdA (AFIC_001625), lpdA (AFIC_003063); pyruvate dehydrogenase E2 component (dihydrolipoyllysine-residue acetyltransferase): AFIC_001622.
Pyruvate + Succinate semialdehyde <=> 2,4-Dihydroxyhept-2-enedioate. Succinate semialdehyde + Pyruvate <=> 2,4-Dihydroxyhept-2-enedioate (R01647, EC 4.1.2.52). Catalysed by 4-hydroxy-2-oxoheptanedioate aldolase: AFIC_002876.
Succinate semialdehyde <=> Succinate. Succinate semialdehyde + NAD+ + H2O <=> Succinate + NADH + H+ (R00713, EC 1.2.1.16). Catalysed by succinate-semialdehyde dehydrogenase / glutarate-semialdehyde dehydrogenase: AFIC_002470.
Succinate semialdehyde <=> Succinate. Succinate semialdehyde + NADP+ + H2O <=> Succinate + NADPH + H+ (R00714, EC 1.2.1.16, 1.2.1.79). Catalysed by succinate-semialdehyde dehydrogenase / glutarate-semialdehyde dehydrogenase: AFIC_002470.
(S)-3-Hydroxybutanoyl-CoA <=> Acetoacetyl-CoA. (S)-3-Hydroxybutanoyl-CoA + NADP+ <=> Acetoacetyl-CoA + NADPH + H+ (R01976, EC 1.1.1.157). Catalysed by 3-hydroxybutyryl-CoA dehydrogenase: AFIC_000673, AFIC_002505.
L-Glutamate <=> L-Glutamine. 2 L-Glutamate + NADP+ <=> L-Glutamine + 2-Oxoglutarate + NADPH + H+ (R00114, EC 1.4.1.13). Catalysed by glutamate synthase (NADPH) large chain: gltB; glutamate synthase (NADPH) small chain: AFIC_000742.
2-Oxoglutarate <=> Succinyl-CoA. 2-Oxoglutarate + CoA + NAD+ <=> Succinyl-CoA + CO2 + NADH + H+ (R08549, EC 1.2.1.105). Catalysed by 2-oxoglutarate dehydrogenase E1 component: AFIC_003065; dihydrolipoyl dehydrogenase: lpdA; 2-oxoglutarate dehydrogenase E2 component (dihydrolipoamide succinyltransferase): odhB (AFIC_003064).
L-Glutamate <=> L-Glutamyl-tRNA(Glu). tRNA(Glu) + L-Glutamate + ATP <=> L-Glutamyl-tRNA(Glu) + Diphosphate + AMP (R05578, EC 6.1.1.17). Catalysed by glutamyl-tRNA synthetase: gltX (AFIC_001597).
5-Aminolevulinate <=> Porphobilinogen. 2 5-Aminolevulinate <=> Porphobilinogen + 2 H2O (R00036, EC 4.2.1.24). Catalysed by porphobilinogen synthase: hemB (AFIC_001483).
Porphobilinogen <=> Hydroxymethylbilane. 4 Porphobilinogen + H2O <=> Hydroxymethylbilane + 4 Ammonia (R00084, EC 2.5.1.61). Catalysed by hydroxymethylbilane synthase: hemC (AFIC_002597).
Hydroxymethylbilane <=> Uroporphyrinogen III. Hydroxymethylbilane <=> Uroporphyrinogen III + H2O (R03165, EC 4.2.1.75). Catalysed by uroporphyrinogen-III synthase: AFIC_000249, AFIC_001054.
Uroporphyrinogen III <=> Precorrin 2. 2 S-Adenosyl-L-methionine + Uroporphyrinogen III <=> 2 S-Adenosyl-L-homocysteine + Precorrin 2 (R03194, EC 2.1.1.107). Catalysed by uroporphyrin-III C-methyltransferase / precorrin-2 dehydrogenase / sirohydrochlorin ferrochelatase: cysG (AFIC_000614).
Precorrin 2 <=> Sirohydrochlorin. Precorrin 2 + NAD+ <=> Sirohydrochlorin + NADH + H+ (R03947, EC 1.3.1.76). Catalysed by uroporphyrin-III C-methyltransferase / precorrin-2 dehydrogenase / sirohydrochlorin ferrochelatase: cysG.
Isocitrate <=> Glyoxylate. Isocitrate <=> Succinate + Glyoxylate (R00479, EC 4.1.3.1). Catalysed by isocitrate/methylisocitrate lyase: AFIC_002417.
3-Phospho-D-glycerate <=> 3-Phosphonooxypyruvate. 3-Phospho-D-glycerate + NAD+ <=> 3-Phosphonooxypyruvate + NADH + H+ (R01513, EC 1.1.1.95). Catalysed by D-3-phosphoglycerate dehydrogenase / 2-oxoglutarate reductase: serA (AFIC_002697).
D-Ribose 5-phosphate <=> 5-Phospho-alpha-D-ribose 1-diphosphate. ATP + D-Ribose 5-phosphate <=> AMP + 5-Phospho-alpha-D-ribose 1-diphosphate (R01049, EC 2.7.6.1). Catalysed by ribose-phosphate pyrophosphokinase: AFIC_002739.
D-Lysine <=> 6-Amino-2-oxohexanoate. D-Lysine + 2-Oxo acid <=> 6-Amino-2-oxohexanoate + D-Amino acid (R02851, EC 2.6.1.21). Catalysed by D-alanine transaminase: AFIC_001746.
L-Serine <=> O-Acetyl-L-serine. L-Serine + Acetyl-CoA <=> O-Acetyl-L-serine + CoA (R00586, EC 2.3.1.30). Catalysed by serine O-acetyltransferase: cysE (AFIC_001259).
Hydrogen sulfide + O-Acetyl-L-serine <=> Acetate + L-Cysteine. O-Acetyl-L-serine + Hydrogen sulfide <=> L-Cysteine + Acetate (R00897, EC 2.5.1.47). Catalysed by cysteine synthase: cysK (AFIC_000769), cysK (AFIC_001674), AFIC_001770.
L-Serine <=> 5,10-Methylenetetrahydromethanopterin. L-Serine + 5,6,7,8-Tetrahydromethanopterin <=> 5,10-Methylenetetrahydromethanopterin + Glycine + H2O (R09099, EC 2.1.2.1). Catalysed by glycine hydroxymethyltransferase: AFIC_001488.
2-Phospho-D-glycerate <=> 3-Phospho-D-glycerate (R01518, EC 5.4.2.11). Catalysed by 2,3-bisphosphoglycerate-dependent phosphoglycerate mutase: AFIC_000157.
alpha-D-Glucose 6-phosphate <=> beta-D-Fructose 6-phosphate (R02740, EC 5.3.1.9). Catalysed by transaldolase / glucose-6-phosphate isomerase: AFIC_000813.
3-Fumarylpyruvate <=> Fumarate + Pyruvate. 3-Fumarylpyruvate + H2O <=> Fumarate + Pyruvate (R01085, EC 3.7.1.20). Catalysed by fumarylpyruvate hydrolase: AFIC_001067, AFIC_001659.
4-Hydroxybenzoate <=> Phenol. 4-Hydroxybenzoate <=> Phenol + CO2 (R01238, EC 4.1.1.61). Catalysed by flavin prenyltransferase: AFIC_000771.
Formate <=> CO2. Formate + NAD+ <=> H+ + CO2 + NADH (R00519, EC 1.17.1.9). Catalysed by formate dehydrogenase major subunit: fdnG (AFIC_000911); formate dehydrogenase iron-sulfur subunit: fdxH (AFIC_000912); formate dehydrogenase subunit gamma: AFIC_000913.
2,3-Dihydroxytoluene <=> 2-Hydroxy-6-keto-2,4-heptadienoate. 2,3-Dihydroxytoluene + Oxygen <=> 2-Hydroxy-6-keto-2,4-heptadienoate (R04089, EC 1.13.11.2). Catalysed by catechol 2,3-dioxygenase: AFIC_003000.
S-(Hydroxymethyl)glutathione <=> S-Formylglutathione. S-(Hydroxymethyl)glutathione + NAD+ <=> S-Formylglutathione + NADH + H+ (R06983, EC 1.1.1.284). Catalysed by S-(hydroxymethyl)glutathione dehydrogenase / alcohol dehydrogenase: AFIC_001376.
D-Gluconic acid <=> 6-Phospho-D-gluconate. ATP + D-Gluconic acid <=> ADP + 6-Phospho-D-gluconate (R01737, EC 2.7.1.12). Catalysed by gluconokinase: AFIC_000809.
L-Aspartate 4-semialdehyde <=> (2S,4S)-4-Hydroxy-2,3,4,5-tetrahydrodipicolinate. L-Aspartate 4-semialdehyde + Pyruvate <=> (2S,4S)-4-Hydroxy-2,3,4,5-tetrahydrodipicolinate + H2O (R10147, EC 4.3.3.7). Catalysed by 4-hydroxy-tetrahydrodipicolinate synthase: AFIC_001366, dapA (AFIC_001462).
3-Hydroxypimeloyl-CoA <=> 3-Oxopimeloyl-CoA. 3-Hydroxypimeloyl-CoA + NAD+ <=> 3-Oxopimeloyl-CoA + NADH + H+ (R05305, EC 1.1.1.35). Catalysed by 3-hydroxyacyl-CoA dehydrogenase / enoyl-CoA hydratase / 3-hydroxybutyryl-CoA epimerase: AFIC_000947.
3-Oxopimeloyl-CoA <=> Glutaryl-CoA. 3-Oxopimeloyl-CoA + CoA <=> Glutaryl-CoA + Acetyl-CoA (R05586, EC 2.3.1.16). Catalysed by acetyl-CoA acyltransferase: AFIC_000568.
Xanthine <=> Urate. Xanthine + NAD+ + H2O <=> Urate + NADH + H+ (R02103, EC 1.17.1.4). Catalysed by xanthine dehydrogenase YagR molybdenum-binding subunit: AFIC_001277; xanthine dehydrogenase YagS FAD-binding subunit: AFIC_001278; xanthine dehydrogenase YagT iron-sulfur-binding subunit: AFIC_001279.
Ammonia <=> L-Glutamine. ATP + L-Glutamate + Ammonia <=> ADP + Orthophosphate + L-Glutamine (R00253, EC 6.3.1.2). Catalysed by glutamine synthetase: glnA (AFIC_001532).
Acrylic acid <=> Propenoyl-CoA. Acetyl-CoA + Acrylic acid <=> Acetate + Propenoyl-CoA (R05509, EC 2.8.3.12). Catalysed by glutaconate CoA-transferase, subunit A: AFIC_002491; glutaconate CoA-transferase, subunit B: AFIC_002490.
3'-Phosphoadenylyl sulfate <=> Adenylyl sulfate. 3'-Phosphoadenylyl sulfate + H2O <=> Adenylyl sulfate + Orthophosphate (R00508, EC 3.1.3.7). Catalysed by 3'(2'), 5'-bisphosphate nucleotidase: AFIC_002588.
Sulfite <=> Sulfate. Sulfite + H2O + 2 Ferricytochrome c <=> Sulfate + 2 Ferrocytochrome c + 2 H+ (R00528, EC 1.8.2.1). Catalysed by sulfite dehydrogenase (cytochrome) subunit B: AFIC_002468; sulfite dehydrogenase (cytochrome) subunit A: AFIC_002469.
Sulfite <=> Sulfate. Sulfite + Quinone + H2O <=> Sulfate + Hydroquinone (R11487, EC 1.8.5.6). Catalysed by sulfite dehydrogenase (quinone) subunit SoeA: AFIC_000903; sulfite dehydrogenase (quinone) subunit SoeC: AFIC_000905.
O-Succinyl-L-homoserine + Hydrogen sulfide <=> L-Homocysteine + Succinate (R01288, EC 2.5.1.-). Catalysed by O-succinylhomoserine sulfhydrylase: AFIC_002975.
Thiosulfate <=> Sulfite. Thiosulfate + Cyanide ion <=> Sulfite + Thiocyanate (R01931, EC 2.8.1.1). Catalysed by thiosulfate/3-mercaptopyruvate sulfurtransferase: sseA (AFIC_002450).
D-Glucose 1-phosphate <=> UDP-glucose. UTP + D-Glucose 1-phosphate <=> Diphosphate + UDP-glucose (R00289, EC 2.7.7.9). Catalysed by UTP--glucose-1-phosphate uridylyltransferase: galU (AFIC_000738).
UDP-glucose <=> UDP-glucuronate. UDP-glucose + H2O + 2 NAD+ <=> UDP-glucuronate + 2 NADH + 2 H+ (R00286, EC 1.1.1.22). Catalysed by UDPglucose 6-dehydrogenase: AFIC_000527.
O-Phospho-L-serine <=> L-Serine. O-Phospho-L-serine + H2O <=> L-Serine + Orthophosphate (R00582, EC 3.1.3.3). Catalysed by phosphoserine phosphatase: serB (AFIC_001005).
(R)-Lactate <=> Pyruvate. (R)-Lactate + NAD+ <=> Pyruvate + NADH + H+ (R00704, EC 1.1.1.28). Catalysed by D-lactate dehydrogenase (quinone): dld (AFIC_002552).
Ethanol <=> Acetaldehyde. Ethanol + NAD+ <=> Acetaldehyde + NADH + H+ (R00754, EC 1.1.1.1). Catalysed by alcohol dehydrogenase: AFIC_001980; S-(hydroxymethyl)glutathione dehydrogenase / alcohol dehydrogenase: AFIC_001376; alcohol dehydrogenase, propanol-preferring: AFIC_001904.
D-Fructose 1-phosphate <=> Glycerone phosphate. D-Fructose 1-phosphate <=> Glycerone phosphate + D-Glyceraldehyde (R02568, EC 4.1.2.13). Catalysed by fructose-bisphosphate aldolase, class I: AFIC_002838; fructose-bisphosphate aldolase, class II: fba.
beta-D-Glucose <=> beta-D-Glucose 6-phosphate. ATP + beta-D-Glucose <=> ADP + beta-D-Glucose 6-phosphate (R01600, EC 2.7.1.2). Catalysed by glucokinase: glk (AFIC_001093).
alpha-D-Glucose <=> alpha-D-Glucose 6-phosphate. ATP + alpha-D-Glucose <=> ADP + alpha-D-Glucose 6-phosphate (R01786, EC 2.7.1.2). Catalysed by glucokinase: glk.
D-Glucose 1-phosphate <=> alpha-D-Glucose 6-phosphate (R00959, EC 5.4.2.2). Catalysed by phosphomannomutase / phosphoglucomutase: AFIC_000531.
Benzoyl phosphate <=> Benzoate. Benzoyl phosphate + H2O <=> Benzoate + Orthophosphate (R01421, EC 3.6.1.7). Catalysed by acylphosphatase: AFIC_001382.
Pyridoxamine <=> Pyridoxal. Pyridoxamine + H2O + Oxygen <=> Pyridoxal + Ammonia + Hydrogen peroxide (R01710, EC 1.4.3.5). Catalysed by pyridoxamine 5'-phosphate oxidase: pdxH (AFIC_002306).
Pyridoxine <=> Pyridoxal. Pyridoxine + Oxygen <=> Pyridoxal + Hydrogen peroxide (R01711, EC 1.4.3.5). Catalysed by pyridoxamine 5'-phosphate oxidase: pdxH.
L-Homoserine <=> O-Phospho-L-homoserine. ATP + L-Homoserine <=> ADP + O-Phospho-L-homoserine (R01771, EC 2.7.1.39). Catalysed by homoserine kinase type II: AFIC_002855.
O-Phospho-L-homoserine <=> L-Threonine. O-Phospho-L-homoserine + H2O <=> L-Threonine + Orthophosphate (R01466, EC 4.2.3.1). Catalysed by threonine synthase: thrC (AFIC_002943).
L-Homoserine <=> L-Aspartate 4-semialdehyde. L-Homoserine + NAD+ <=> L-Aspartate 4-semialdehyde + NADH + H+ (R01773, EC 1.1.1.3). Catalysed by homoserine dehydrogenase: AFIC_001812.
L-Homoserine <=> L-Aspartate 4-semialdehyde. L-Homoserine + NADP+ <=> L-Aspartate 4-semialdehyde + NADPH + H+ (R01775, EC 1.1.1.3). Catalysed by homoserine dehydrogenase: AFIC_001812.
L-Homoserine <=> O-Succinyl-L-homoserine. Succinyl-CoA + L-Homoserine <=> CoA + O-Succinyl-L-homoserine (R01777, EC 2.3.1.46). Catalysed by homoserine O-acetyltransferase/O-succinyltransferase: AFIC_000692, AFIC_002432.
N-Succinyl-LL-2,6-diaminoheptanedioate <=> LL-2,6-Diaminoheptanedioate. N-Succinyl-LL-2,6-diaminoheptanedioate + H2O <=> Succinate + LL-2,6-Diaminoheptanedioate (R02734, EC 3.5.1.18). Catalysed by succinyl-diaminopimelate desuccinylase: dapE (AFIC_000547).
LL-2,6-Diaminoheptanedioate <=> meso-2,6-Diaminoheptanedioate (R02735, EC 5.1.1.7). Catalysed by diaminopimelate epimerase: dapF (AFIC_000312).
meso-2,6-Diaminoheptanedioate <=> L-Lysine. meso-2,6-Diaminoheptanedioate <=> L-Lysine + CO2 (R00451, EC 4.1.1.20). Catalysed by diaminopimelate decarboxylase: lysA (AFIC_000679).
L-Fuculose 1-phosphate <=> (S)-Lactaldehyde + Glycerone phosphate. L-Fuculose 1-phosphate <=> Glycerone phosphate + (S)-Lactaldehyde (R02262, EC 4.1.2.17). Catalysed by L-fuculose-phosphate aldolase: AFIC_002925.
2-Carboxy-2,5-dihydro-5-oxofuran-2-acetate <=> 2-Oxo-2,3-dihydrofuran-5-acetate. 2-Carboxy-2,5-dihydro-5-oxofuran-2-acetate <=> 2-Oxo-2,3-dihydrofuran-5-acetate + CO2 (R03470, EC 4.1.1.44). Catalysed by 4-carboxymuconolactone decarboxylase: AFIC_001443, AFIC_001498.
7-Methyl-3-oxo-6-octenoyl-CoA <=> 5-Methylhex-4-enoyl-CoA + Acetyl-CoA. 7-Methyl-3-oxo-6-octenoyl-CoA + CoA <=> 5-Methylhex-4-enoyl-CoA + Acetyl-CoA (R08091, EC 2.3.1.16). Catalysed by acetyl-CoA acyltransferase: AFIC_000568.
(2E)-5-Methylhexa-2,4-dienoyl-CoA <=> 3-Hydroxy-5-methylhex-4-enoyl-CoA. (2E)-5-Methylhexa-2,4-dienoyl-CoA + H2O <=> 3-Hydroxy-5-methylhex-4-enoyl-CoA (R08093, EC 4.2.1.17). Catalysed by enoyl-CoA hydratase: AFIC_002499; 3-hydroxyacyl-CoA dehydrogenase / enoyl-CoA hydratase / 3-hydroxybutyryl-CoA epimerase: AFIC_000947.
3-Hydroxy-5-methylhex-4-enoyl-CoA <=> 5-Methyl-3-oxo-4-hexenoyl-CoA. 3-Hydroxy-5-methylhex-4-enoyl-CoA + NAD+ <=> 5-Methyl-3-oxo-4-hexenoyl-CoA + NADH + H+ (R08094, EC 1.1.1.35). Catalysed by 3-hydroxyacyl-CoA dehydrogenase / enoyl-CoA hydratase / 3-hydroxybutyryl-CoA epimerase: AFIC_000947.
5-Methyl-3-oxo-4-hexenoyl-CoA <=> 3-Methylcrotonyl-CoA. 5-Methyl-3-oxo-4-hexenoyl-CoA + CoA <=> 3-Methylcrotonyl-CoA + Acetyl-CoA (R08095, EC 2.3.1.16). Catalysed by acetyl-CoA acyltransferase: AFIC_000568.
(S)-Mandelate <=> (R)-Mandelate (R03791, EC 5.1.2.2). Catalysed by mandelate racemase: AFIC_000662.
(S)-4-Hydroxymandelate <=> (R)-4-Hydroxymandelate (R04161, EC 5.1.2.2). Catalysed by mandelate racemase: AFIC_000662.
O-Phospho-L-serine <=> 3-Phosphonooxypyruvate. O-Phospho-L-serine + 2-Oxoglutarate <=> 3-Phosphonooxypyruvate + L-Glutamate (R04173, EC 2.6.1.52). Catalysed by phosphoserine aminotransferase: AFIC_002698.
2,3,4,5-Tetrahydrodipicolinate <=> (2S,4S)-4-Hydroxy-2,3,4,5-tetrahydrodipicolinate. 2,3,4,5-Tetrahydrodipicolinate + NAD+ + H2O <=> (2S,4S)-4-Hydroxy-2,3,4,5-tetrahydrodipicolinate + NADH + H+ (R04198, EC 1.17.1.8). Catalysed by 4-hydroxy-tetrahydrodipicolinate reductase: dapB (AFIC_000158).
2,3,4,5-Tetrahydrodipicolinate <=> (2S,4S)-4-Hydroxy-2,3,4,5-tetrahydrodipicolinate. 2,3,4,5-Tetrahydrodipicolinate + NADP+ + H2O <=> (2S,4S)-4-Hydroxy-2,3,4,5-tetrahydrodipicolinate + NADPH + H+ (R04199, EC 1.17.1.8). Catalysed by 4-hydroxy-tetrahydrodipicolinate reductase: dapB.
Protoanemonin <=> cis-Acetylacrylate. Protoanemonin + H2O <=> cis-Acetylacrylate (R05510, EC 3.1.1.45). Catalysed by carboxymethylenebutenolidase: AFIC_002458.
2,3,4,5-Tetrahydrodipicolinate <=> N-Succinyl-2-L-amino-6-oxoheptanedioate. Succinyl-CoA + 2,3,4,5-Tetrahydrodipicolinate + H2O <=> CoA + N-Succinyl-2-L-amino-6-oxoheptanedioate (R04365, EC 2.3.1.117). Catalysed by 2,3,4,5-tetrahydropyridine-2,6-dicarboxylate N-succinyltransferase: dapD (AFIC_000548).
N-Succinyl-LL-2,6-diaminoheptanedioate <=> N-Succinyl-2-L-amino-6-oxoheptanedioate. N-Succinyl-LL-2,6-diaminoheptanedioate + 2-Oxoglutarate <=> N-Succinyl-2-L-amino-6-oxoheptanedioate + L-Glutamate (R04475, EC 2.6.1.17). Catalysed by acetylornithine/N-succinyldiaminopimelate aminotransferase: AFIC_002982; N-succinyldiaminopimelate aminotransferase: AFIC_001983.
cis-4-Carboxymethylenebut-2-en-4-olide <=> 2-Maleylacetate. cis-4-Carboxymethylenebut-2-en-4-olide + H2O <=> 2-Maleylacetate (R03893, EC 3.1.1.45). Catalysed by carboxymethylenebutenolidase: AFIC_002458.
3-Sulfocatechol <=> 2-Hydroxymuconate. 3-Sulfocatechol + Oxygen + H2O <=> 2-Hydroxymuconate + Sulfite (R07795, EC 1.13.11.2). Catalysed by catechol 2,3-dioxygenase: AFIC_003000.
Chloroacetaldehyde <=> Chloroacetic acid. Chloroacetaldehyde + NAD+ + H2O <=> Chloroacetic acid + NADH + H+ (R05286, EC 1.2.1.3). Catalysed by aldehyde dehydrogenase (NAD+): AFIC_000845.
Chloroacetic acid <=> Glycolate. Chloroacetic acid + H2O <=> Glycolate + Hydrochloric acid (R05287, EC 3.8.1.2, 3.8.1.3). Catalysed by 2-haloacid dehalogenase: AFIC_000817, AFIC_001810; haloacetate dehalogenase: AFIC_002479.
trans-3-Chloro-2-propene-1-ol <=> trans-3-Chloroallyl aldehyde. trans-3-Chloro-2-propene-1-ol + NAD+ <=> trans-3-Chloroallyl aldehyde + NADH + H+ (R05233, EC 1.1.1.1). Catalysed by alcohol dehydrogenase: AFIC_001980; S-(hydroxymethyl)glutathione dehydrogenase / alcohol dehydrogenase: AFIC_001376; alcohol dehydrogenase, propanol-preferring: AFIC_001904.
trans-3-Chloroallyl aldehyde <=> trans-3-Chloroacrylic acid. trans-3-Chloroallyl aldehyde + H2O <=> trans-3-Chloroacrylic acid + 2 H+ (R05237, EC 1.2.1.3). Catalysed by aldehyde dehydrogenase (NAD+): AFIC_000845.
cis-3-Chloro-2-propene-1-ol <=> cis-3-Chloroallyl aldehyde. cis-3-Chloro-2-propene-1-ol + NAD+ <=> cis-3-Chloroallyl aldehyde + NADH + H+ (R05234, EC 1.1.1.1). Catalysed by alcohol dehydrogenase: AFIC_001980; S-(hydroxymethyl)glutathione dehydrogenase / alcohol dehydrogenase: AFIC_001376; alcohol dehydrogenase, propanol-preferring: AFIC_001904.
cis-3-Chloroallyl aldehyde <=> cis-3-Chloroacrylic acid. cis-3-Chloroallyl aldehyde + H2O <=> cis-3-Chloroacrylic acid + 2 H+ (R05238, EC 1.2.1.3). Catalysed by aldehyde dehydrogenase (NAD+): AFIC_000845.
3-Vinylcatechol <=> 2-Hydroxy-6-oxoocta-2,4,7-trienoate. 3-Vinylcatechol + Oxygen <=> 2-Hydroxy-6-oxoocta-2,4,7-trienoate (R05404, EC 1.13.11.2). Catalysed by catechol 2,3-dioxygenase: AFIC_003000.
Benzoylacetyl-CoA <=> Benzoyl-CoA. Benzoylacetyl-CoA + CoA <=> Benzoyl-CoA + Acetyl-CoA (R05506, EC 2.3.1.16). Catalysed by acetyl-CoA acyltransferase: AFIC_000568.
4-Chlorocatechol <=> 5-Chloro-2-hydroxymuconic semialdehyde. 4-Chlorocatechol + Oxygen <=> 5-Chloro-2-hydroxymuconic semialdehyde (R05406, EC 1.13.11.2). Catalysed by catechol 2,3-dioxygenase: AFIC_003000.
cis-2-Chloro-4-carboxymethylenebut-2-en-1,4-olide <=> 2-Chloromaleylacetate. cis-2-Chloro-4-carboxymethylenebut-2-en-1,4-olide + H2O <=> 2-Chloromaleylacetate (R05511, EC 3.1.1.45). Catalysed by carboxymethylenebutenolidase: AFIC_002458.
trans-4-Carboxymethylenebut-2-en-4-olide <=> 2-Maleylacetate. trans-4-Carboxymethylenebut-2-en-4-olide + H2O <=> 2-Maleylacetate (R06838, EC 3.1.1.45). Catalysed by carboxymethylenebutenolidase: AFIC_002458.
2,5-Dichloro-carboxymethylenebut-2-en-4-olide <=> 2,5-Dichloro-4-oxohex-2-enedioate. 2,5-Dichloro-carboxymethylenebut-2-en-4-olide + H2O <=> 2,5-Dichloro-4-oxohex-2-enedioate (R06835, EC 3.1.1.45). Catalysed by carboxymethylenebutenolidase: AFIC_002458.
1-Hydroxymethylnaphthalene <=> 1-Naphthaldehyde. 1-Hydroxymethylnaphthalene + NAD+ <=> 1-Naphthaldehyde + NADH + H+ (R06917, EC 1.1.1.1). Catalysed by alcohol dehydrogenase: AFIC_001980; S-(hydroxymethyl)glutathione dehydrogenase / alcohol dehydrogenase: AFIC_001376; alcohol dehydrogenase, propanol-preferring: AFIC_001904.
(2-Naphthyl)methanol <=> 2-Naphthaldehyde. (2-Naphthyl)methanol + NAD+ <=> 2-Naphthaldehyde + NADH + H+ (R06927, EC 1.1.1.1). Catalysed by alcohol dehydrogenase: AFIC_001980; S-(hydroxymethyl)glutathione dehydrogenase / alcohol dehydrogenase: AFIC_001376; alcohol dehydrogenase, propanol-preferring: AFIC_001904.
Phenylacetonitrile <=> Phenylacetic acid. Phenylacetonitrile + 2 H2O <=> Phenylacetic acid + Ammonia (R07855, EC 3.5.5.1). Catalysed by nitrilase: AFIC_000663.
Benzonitrile <=> Benzoate. Benzonitrile + 2 H2O <=> Benzoate + Ammonia (R05591, EC 3.5.5.1). Catalysed by nitrilase: AFIC_000663.
2,4-Diamino-6-nitrotoluene <=> 2,4-Diamino-6-hydroxylaminotoluene (R08034, EC 1.12.99.6). Catalysed by hydrogenase large subunit: AFIC_002650; hydrogenase small subunit: AFIC_002649; uptake hydrogenase small subunit: AFIC_002647; uptake hydrogenase large subunit: AFIC_002648.
Links (R)-(+)-Citronellal and Citronellate. (R)-(+)-Citronellal + NAD+ + H2O <=> Citronellate + NADH + H+ (R08087, EC 1.2.1.-). Catalysed by citronellol/citronellal dehydrogenase: AFIC_000231.
Links (S)-(-)-Citronellal and Citronellate. (S)-(-)-Citronellal + NAD+ + H2O <=> Citronellate + NADH + H+ (R08096, EC 1.2.1.-). Catalysed by citronellol/citronellal dehydrogenase: AFIC_000231.
5-Fluoromuconolactone <=> 2-Maleylacetate. 5-Fluoromuconolactone + H2O <=> 2-Maleylacetate + Hydrofluoric acid (R08120, EC 3.1.1.45). Catalysed by carboxymethylenebutenolidase: AFIC_002458.
4-Fluoromuconolactone <=> 2-Maleylacetate. 4-Fluoromuconolactone + H2O <=> 2-Maleylacetate + Hydrofluoric acid (R08121, EC 3.1.1.45). Catalysed by carboxymethylenebutenolidase: AFIC_002458.
2,3,5-Trichlorodienelactone <=> 2,3,5-Trichloromaleylacetate. 2,3,5-Trichlorodienelactone + H2O <=> 2,3,5-Trichloromaleylacetate (R09136, EC 3.1.1.45). Catalysed by carboxymethylenebutenolidase: AFIC_002458.
3-Chloro-2-methyldienelactone <=> 3-Chloro-2-methylmaleylacetate. 3-Chloro-2-methyldienelactone + H2O <=> 3-Chloro-2-methylmaleylacetate (R09220, EC 3.1.1.45). Catalysed by carboxymethylenebutenolidase: AFIC_002458.
2-Chloro-5-methyl-cis-dienelactone <=> 2-Chloro-5-methylmaleylacetate. 2-Chloro-5-methyl-cis-dienelactone + H2O <=> 2-Chloro-5-methylmaleylacetate (R09222, EC 3.1.1.45). Catalysed by carboxymethylenebutenolidase: AFIC_002458.
Links beta-Citronellol and (R)-(+)-Citronellal. beta-Citronellol + NAD+ <=> (R)-(+)-Citronellal + NADH + H+ (R10125, EC 1.1.1.-). Catalysed by citronellol/citronellal dehydrogenase: AFIC_000231.
Links (-)-Citronellol and (S)-(-)-Citronellal. (-)-Citronellol + NAD+ <=> (S)-(-)-Citronellal + NADH + H+ (R10126, EC 1.1.1.-). Catalysed by citronellol/citronellal dehydrogenase: AFIC_000231.
Oxamate <=> Ammonia + Oxalate. Oxamate + H2O <=> Oxalate + Ammonia (R11617, EC 3.5.1.126). Catalysed by oxamate amidohydrolase: AFIC_002369.
3,24-Dioxocholest-4-en-26-oyl-CoA <=> 3-Oxochol-4-en-24-oyl-CoA. 3,24-Dioxocholest-4-en-26-oyl-CoA + CoA <=> 3-Oxochol-4-en-24-oyl-CoA + Propanoyl-CoA (R13467, EC 2.3.1.16). Catalysed by acetyl-CoA acyltransferase: AFIC_000568.
3,22-Dioxochol-4-en-24-oyl-CoA <=> 3-Oxopregnene-20-carboxyl-CoA. 3,22-Dioxochol-4-en-24-oyl-CoA + CoA <=> 3-Oxopregnene-20-carboxyl-CoA + Acetyl-CoA (R13471, EC 2.3.1.16). Catalysed by acetyl-CoA acyltransferase: AFIC_000568.
3-[(3aS,4S,5R,7aS)-5-Hydroxy-7a-methyl-1-oxooctahydro-1H-inden-4-yl]-3-oxopropanoyl-CoA <=> (3aS,4S,5R,7aS)-5-Hydroxy-7a-methyl-1-oxooctahydro-1H-indene-4-carboxyl-CoA + Acetyl-CoA. 3-[(3aS,4S,5R,7aS)-5-Hydroxy-7a-methyl-1-oxooctahydro-1H-inden-4-yl]-3-oxopropanoyl-CoA + CoA <=> (3aS,4S,5R,7aS)-5-Hydroxy-7a-methyl-1-oxooctahydro-1H-indene-4-carboxyl-CoA + Acetyl-CoA (R13479, EC 2.3.1.16). Catalysed by acetyl-CoA acyltransferase: AFIC_000568.
9-Carboxy-6-methyl-3,7-dioxononanoyl-CoA <=> 7-Carboxy-4-methyl-5-oxoheptanoyl-CoA. 9-Carboxy-6-methyl-3,7-dioxononanoyl-CoA + CoA <=> 7-Carboxy-4-methyl-5-oxoheptanoyl-CoA + Acetyl-CoA (R13483, EC 2.3.1.16). Catalysed by acetyl-CoA acyltransferase: AFIC_000568.

[Other genes on the map]
AFIC_000613: 2Fe-2S iron-sulfur cluster-binding protein [K04755]
AFIC_001096: (2Fe-2S)-binding protein [K04755]

[Modules complete in this genome]
Pentose phosphate pathway (Pentose phosphate cycle) (M00004)
Pentose phosphate pathway, oxidative phase, glucose-6P => ribulose-5P (M00006)
Pentose phosphate pathway, non-oxidative phase, fructose-6P => ribose-5P (M00007)
Assimilatory sulfate reduction, sulfate => H2S (M00176)
Assimilatory nitrate reduction, nitrate => ammonia (M00531)
Sulfur oxidation, SOX system, thiosulfate => sulfate (M00595)
CAM (Crassulacean acid metabolism), dark (M00168)
Reductive pentose phosphate cycle (Calvin cycle) (M00165)
CAM (Crassulacean acid metabolism), light (M00169)
Methylcitrate cycle (M00982)

[Related pathways]
Glycolysis / Gluconeogenesis; Citrate cycle (TCA cycle); Pentose phosphate pathway; Fructose and mannose metabolism; Ascorbate and aldarate metabolism; Purine metabolism; Glycine, serine and threonine metabolism; Lysine biosynthesis; Lysine degradation; Tyrosine metabolism; Phenylalanine metabolism; Chlorocyclohexane and chlorobenzene degradation; Benzoate degradation; Fluorobenzoate degradation; Inositol phosphate metabolism; Pyruvate metabolism; Xylene degradation; Toluene degradation; Chloroalkane and chloroalkene degradation; Naphthalene degradation; Aminobenzoate degradation; Glyoxylate and dicarboxylate metabolism; Styrene degradation; Methane metabolism; Carbon fixation by Calvin cycle; Other carbon fixation pathways; Vitamin B6 metabolism; Nicotinate and nicotinamide metabolism; Pinene, camphor and geraniol degradation; Nitrogen metabolism; Sulfur metabolism; Caprolactam degradation
